Glycine and Serine Metabolism in Neisseria mucosa C102
Subsystem of EMBL GEMs Neisseria mucosa C102, a genome-scale metabolic model of Neisseria mucosa C102. It holds 9 reactions and 8 genes.
The model file names no subsystems; reactions are grouped by the subsystem or pathway that their identifiers have in BiGG, VMH, KEGG or MetaCyc, so a group may be only a fragment of its pathway.

1. D-serine dehydrogenase (DSERDHr)
   NADP+ + D-Serine <-> 2-Aminomalonate semialdehyde + H+ + NADPH  (cytosol)
   Genes: WP_003746075.1

2. L-serine dehydrogenase (LSERDHr), EC 1.1.1.276
   NADP+ + L-Serine <-> 2-Aminomalonate semialdehyde + H+ + NADPH  (cytosol)
   Genes: WP_003746075.1

3. Phosphoglycerate dehydrogenase (PGCD), EC 1.1.1.95
   3-Phospho-D-glycerate + NAD+ -> 3-Phosphohydroxypyruvate + H+ + NADH  (cytosol)

4. Phosphoserine transaminase (PSERT), EC 2.6.1.52
   3-Phosphohydroxypyruvate + L-Glutamate -> 2-Oxoglutarate + O-Phospho-L-serine  (cytosol)
   Genes: WP_036493527.1

5. Phosphoserine phosphatase (L-serine) (PSP_L), EC 3.1.3.3
   H2O + O-Phospho-L-serine -> Phosphate + L-Serine  (cytosol)
   Genes: WP_003680574.1 or WP_003747163.1 or WP_003748382.1

6. Glycine hydroxymethyltransferase, reversible (GHMT2r), EC 2.1.2.1
   L-Serine + 5,6,7,8-Tetrahydrofolate <-> Glycine + H2O + 5,10-Methylenetetrahydrofolate  (cytosol)
   Genes: WP_003746283.1

7. L-serine deaminase (SERD_L), EC 4.3.1.19
   L-Serine -> Ammonium + Pyruvate  (cytosol)
   Genes: WP_003746790.1 or WP_003748892.1

8. D-serine deaminase (SERD_D), EC 4.3.1.18
   D-Serine -> Ammonium + Pyruvate  (cytosol)
   Genes: WP_003748892.1

9. L-threonine dehydrogenase (THRD), EC 1.1.1.103
   NAD+ + L-Threonine -> L-2-Amino-3-oxobutanoate + H+ + NADH  (cytosol)